Transport, periplasmatic in Escherichia coli KTE153 (part 5 of 6)
Subsystem of AGORA2 Escherichia coli KTE153, a genome-scale metabolic model of Escherichia coli KTE153, version 2.01. It holds 1135 reactions.

reaction | equation | compartment | EC | gene rule | PMID
MOPStex: 3-(n-Morpholino)Propanesulfonic Acid diffusion extracellular to periplasm | 3-(n-Morpholino)Propanesulfonic Acid [extracellular space] <-> 3-(n-Morpholino)Propanesulfonic Acid [periplasm] | several | - | - | -
MOPSabcpp: MOPS transport via ABC system, periplasmatic | ATP [cytosol] + H2O [cytosol] + 3-(n-Morpholino)Propanesulfonic Acid [periplasm] -> ADP [cytosol] + H+ [cytosol] + 3-(n-Morpholino)Propanesulfonic Acid [cytosol] + phosphate [cytosol] | several | - | - | -
MQN7tepp: Menaquinone 7 secretion, periplasmatic | Menaquinone 7 [cytosol] -> Menaquinone 7 [periplasm] | several | - | - | -
MQN7tex: Menaquinone 7 diffusion extracellular to periplasm | Menaquinone 7 [extracellular space] <-> Menaquinone 7 [periplasm] | several | - | - | -
MRPHN_3GLCtex: Morphine 3-Glucuronide diffusion extracellular to periplasm | Morphine 3-Glucuronide [extracellular space] <-> Morphine 3-Glucuronide [periplasm] | several | - | - | -
MRPHN_3GLCt2pp: Glucuronate transport in via proton symport Morphine 3-Glucuronide, periplasmatic | H+ [periplasm] + Morphine 3-Glucuronide [periplasm] -> H+ [cytosol] + Morphine 3-Glucuronide [cytosol] | several | - | - | -
MRPHN_6GLCtex: Morphine 6-Glucuronide diffusion extracellular to periplasm | Morphine 6-Glucuronide [extracellular space] <-> Morphine 6-Glucuronide [periplasm] | several | - | - | -
MRPHN_6GLCt2pp: Glucuronate transport in via proton symport Morphine 6-Glucuronide, periplasmatic | H+ [periplasm] + Morphine 6-Glucuronide [periplasm] -> H+ [cytosol] + Morphine 6-Glucuronide [cytosol] | several | - | - | -
MRPHNtepp: beta-glucuronidase reaction product export Morphine, periplasmatic | Morphine [cytosol] -> Morphine [periplasm] | several | - | - | -
MRPHNtex: Morphine diffusion extracellular to periplasm | Morphine [extracellular space] <-> Morphine [periplasm] | several | - | - | -
MSO3tex: methanesulfonate diffusion extracellular to periplasm | methanesulfonate [extracellular space] <-> methanesulfonate [periplasm] | several | - | - | -
MSO3abcpp: methanesulfonate transport via ABC system (periplasm), periplasmatic | ATP [cytosol] + H2O [cytosol] + methanesulfonate [periplasm] -> ADP [cytosol] + H+ [cytosol] + methanesulfonate [cytosol] + phosphate [cytosol] | several | - | - | -
MTHFTepp: Transport of Thf, Extracellular , periplasmatic | 5-Methyltetrahydrofolate [cytosol] -> 5-Methyltetrahydrofolate [periplasm] | several | - | - | -
MTZ_GLCtex: Metronidazole Beta-D-Glucuronide diffusion extracellular to periplasm | Metronidazole Beta-D-Glucuronide [extracellular space] <-> Metronidazole Beta-D-Glucuronide [periplasm] | several | - | - | -
MTZ_GLCt2pp: Glucuronate transport in via proton symport Metronidazole Beta-D-Glucuronide, periplasmatic | H+ [periplasm] + Metronidazole Beta-D-Glucuronide [periplasm] -> H+ [cytosol] + Metronidazole Beta-D-Glucuronide [cytosol] | several | - | - | -
MTZtepp: beta-glucuronidase reaction product export Metronidazole, periplasmatic | Metronidazole [cytosol] -> Metronidazole [periplasm] | several | - | - | -
MTZtex: Metronidazole diffusion extracellular to periplasm | Metronidazole [extracellular space] <-> Metronidazole [periplasm] | several | - | - | -
NA1tex: Sodium diffusion extracellular to periplasm | Sodium [extracellular space] <-> Sodium [periplasm] | several | - | - | -
NACt2rpp: Nicotinic acid transport by proton symport reversible, periplasmatic | H+ [cytosol] + Nicotinate [cytosol] <-> H+ [periplasm] + Nicotinate [periplasm] | several | - | - | -
NACtex: Nicotinate diffusion extracellular to periplasm | Nicotinate [extracellular space] <-> Nicotinate [periplasm] | several | - | - | -
NAt3_1pp: Sodium Proton Antiporter (H:Na Is 1:1), periplasmatic | H+ [periplasm] + Sodium [cytosol] <-> H+ [cytosol] + Sodium [periplasm] | several | - | - | -
NCAMt2rpp: Nicotinamide transport by proton symport reversible, periplasmatic | H+ [cytosol] + Nicotinamide [cytosol] <-> H+ [periplasm] + Nicotinamide [periplasm] | several | - | - | -
NCAMtex: Nicotinamide diffusion extracellular to periplasm | Nicotinamide [extracellular space] <-> Nicotinamide [periplasm] | several | - | - | -
NH4tbpp: Transport of Ammonium ion, periplasmatic | Ammonium [periplasm] <-> Ammonium [cytosol] | several | - | - | -
NH4tex: Ammonium diffusion extracellular to periplasm | Ammonium [extracellular space] <-> Ammonium [periplasm] | several | - | - | -
NMNtex: NMN diffusion extracellular to periplasm | NMN [extracellular space] <-> NMN [periplasm] | several | - | - | -
NMNPpp: NMN permease, periplasmatic | NMN [periplasm] -> NMN [cytosol] | several | - | - | -
NO2tex: Nitrite diffusion extracellular to periplasm | Nitrite [extracellular space] <-> Nitrite [periplasm] | several | - | - | -
NO2t2pp: nitrite transport in via proton symport, irreversible, periplasmatic | H+ [periplasm] + Nitrite [periplasm] -> H+ [cytosol] + Nitrite [cytosol] | several | - | - | -
NO3t7pp: nitrate transport in via nitrite antiport, periplasmatic | Nitrite [cytosol] + Nitrate [periplasm] -> Nitrite [periplasm] + Nitrate [cytosol] | several | - | - | -
NO3tex: Nitrate diffusion extracellular to periplasm | Nitrate [extracellular space] <-> Nitrate [periplasm] | several | - | - | -
NO3abcpp: nitrate transport via ABC system, periplasmatic | ATP [cytosol] + H2O [cytosol] + Nitrate [periplasm] -> ADP [cytosol] + H+ [cytosol] + Nitrate [cytosol] + phosphate [cytosol] | several | 3.6.3.26 | - | -
NO3t2pp: nitrate transport in via proton symport, periplasmatic | H+ [periplasm] + Nitrate [periplasm] -> H+ [cytosol] + Nitrate [cytosol] | several | - | - | -
NSLDP_M5_GLCtex: Nisoldipine (M5) Glucuronide diffusion extracellular to periplasm | Nisoldipine (M5) Glucuronide [extracellular space] <-> Nisoldipine (M5) Glucuronide [periplasm] | several | - | - | -
NSLDP_M5_GLCt2pp: Glucuronate transport in via proton symport Nisoldipine (M5) Glucuronide, periplasmatic | H+ [periplasm] + Nisoldipine (M5) Glucuronide [periplasm] -> H+ [cytosol] + Nisoldipine (M5) Glucuronide [cytosol] | several | - | - | -
NSLDP_M5tepp: beta-glucuronidase reaction product export Nisoldipine (M5), periplasmatic | Nisoldipine (M5) [cytosol] -> Nisoldipine (M5) [periplasm] | several | - | - | -
NSLDP_M5tex: Nisoldipine (M5) diffusion extracellular to periplasm | Nisoldipine (M5) [extracellular space] <-> Nisoldipine (M5) [periplasm] | several | - | - | -
NVERP_GLCtex: Norverapamil Glucuronide diffusion extracellular to periplasm | Norverapamil Glucuronide [extracellular space] <-> Norverapamil Glucuronide [periplasm] | several | - | - | -
NVERP_GLCt2pp: Glucuronate transport in via proton symport Norverapamil Glucuronide, periplasmatic | H+ [periplasm] + Norverapamil Glucuronide [periplasm] -> H+ [cytosol] + Norverapamil Glucuronide [cytosol] | several | - | - | -
NVERPtex: Norverapamil diffusion extracellular to periplasm | Norverapamil [extracellular space] <-> Norverapamil [periplasm] | several | - | - | -
N_OH_PHTN_GLCtex: N-Hydroxylated Phenacetin Glucuronide diffusion extracellular to periplasm | N-Hydroxylated Phenacetin Glucuronide [extracellular space] <-> N-Hydroxylated Phenacetin Glucuronide [periplasm] | several | - | - | -
N_OH_PHTN_GLCt2pp: Glucuronate transport in via proton symport N-Hydroxylated Phenacetin Glucuronide, periplasmatic | N-Hydroxylated Phenacetin Glucuronide [periplasm] + H+ [periplasm] -> N-Hydroxylated Phenacetin Glucuronide [cytosol] + H+ [cytosol] | several | - | - | -
N_OH_PHTNtepp: beta-glucuronidase reaction product export N-Hydroxylated Phenacetin, periplasmatic | N-Hydroxylated Phenacetin [cytosol] -> N-Hydroxylated Phenacetin [periplasm] | several | - | - | -
N_OH_PHTNtex: N-Hydroxylated Phenacetin diffusion extracellular to periplasm | N-Hydroxylated Phenacetin [extracellular space] <-> N-Hydroxylated Phenacetin [periplasm] | several | - | - | -
O2t5ipp: O2 transport in via diffusion, periplasmatic | O2 [periplasm] -> O2 [cytosol] | several | - | - | -
O2tex: O2 diffusion extracellular to periplasm | O2 [extracellular space] <-> O2 [periplasm] | several | - | - | -
OCDCAtex: octadecanoate (n-C18:0) diffusion extracellular to periplasm | octadecanoate (n-C18:0) [extracellular space] <-> octadecanoate (n-C18:0) [periplasm] | several | - | - | -
OCDCAt2pp: Octadecanoate transport via proton symport, periplasmatic | H+ [periplasm] + octadecanoate (n-C18:0) [periplasm] -> H+ [cytosol] + octadecanoate (n-C18:0) [cytosol] | several | - | - | -
ODSM_EGLTMN_GLCtex: O-Desmethylepigalantamine Glucuronide diffusion extracellular to periplasm | O-Desmethylepigalantamine Glucuronide [extracellular space] <-> O-Desmethylepigalantamine Glucuronide [periplasm] | several | - | - | -
ODSM_EGLTMN_GLCt2pp: Glucuronate transport in via proton symport O-Desmethylepigalantamine Glucuronide, periplasmatic | H+ [periplasm] + O-Desmethylepigalantamine Glucuronide [periplasm] -> H+ [cytosol] + O-Desmethylepigalantamine Glucuronide [cytosol] | several | - | - | -
ODSM_EGLTMNtepp: beta-glucuronidase reaction product export O-Desmethylepigalantamine, periplasmatic | O-Desmethylepigalantamine [cytosol] -> O-Desmethylepigalantamine [periplasm] | several | - | - | -
ODSM_EGLTMNtex: O-Desmethylepigalantamine diffusion extracellular to periplasm | O-Desmethylepigalantamine [extracellular space] <-> O-Desmethylepigalantamine [periplasm] | several | - | - | -
ODSM_GLTMN_GLCtex: O-Desmethylgalantamine Glucuronide diffusion extracellular to periplasm | O-Desmethylgalantamine Glucuronide [extracellular space] <-> O-Desmethylgalantamine Glucuronide [periplasm] | several | - | - | -
ODSM_GLTMN_GLCt2pp: Glucuronate transport in via proton symport O-Desmethylgalantamine Glucuronide, periplasmatic | H+ [periplasm] + O-Desmethylgalantamine Glucuronide [periplasm] -> H+ [cytosol] + O-Desmethylgalantamine Glucuronide [cytosol] | several | - | - | -
ODSM_GLTMNtepp: beta-glucuronidase reaction product export O-Desmethylgalantamine, periplasmatic | O-Desmethylgalantamine [cytosol] -> O-Desmethylgalantamine [periplasm] | several | - | - | -
ODSM_GLTMNtex: O-Desmethylgalantamine diffusion extracellular to periplasm | O-Desmethylgalantamine [extracellular space] <-> O-Desmethylgalantamine [periplasm] | several | - | - | -
OH_ETR_GLCtex: Etravarine Monohydroxylated Glucuronide (M7) diffusion extracellular to periplasm | Etravarine Monohydroxylated Glucuronide (M7) [extracellular space] <-> Etravarine Monohydroxylated Glucuronide (M7) [periplasm] | several | - | - | -
OH_ETR_GLCt2pp: Glucuronate transport in via proton symport Etravarine Monohydroxylated Glucuronide (M7), periplasmatic | H+ [periplasm] + Etravarine Monohydroxylated Glucuronide (M7) [periplasm] -> H+ [cytosol] + Etravarine Monohydroxylated Glucuronide (M7) [cytosol] | several | - | - | -
OH_ETRtepp: beta-glucuronidase reaction product export Etravarine Monohydroxylated (M1  M2  M3), periplasmatic | Etravarine Monohydroxylated (M1, M2, M3) [cytosol] -> Etravarine Monohydroxylated (M1, M2, M3) [periplasm] | several | - | - | -
OH_ETRtex: Etravarine Monohydroxylated (M1, M2, M3) diffusion extracellular to periplasm | Etravarine Monohydroxylated (M1, M2, M3) [extracellular space] <-> Etravarine Monohydroxylated (M1, M2, M3) [periplasm] | several | - | - | -
OH_PBL_GLCtex: Phenobarbital O-Glucuronide diffusion extracellular to periplasm | Phenobarbital O-Glucuronide [extracellular space] <-> Phenobarbital O-Glucuronide [periplasm] | several | - | - | -
OH_PBL_GLCt2pp: Glucuronate transport in via proton symport Phenobarbital O-Glucuronide, periplasmatic | H+ [periplasm] + Phenobarbital O-Glucuronide [periplasm] -> H+ [cytosol] + Phenobarbital O-Glucuronide [cytosol] | several | - | - | -
OH_PBLtepp: beta-glucuronidase reaction product export P-Hydroxyphenobarbital, periplasmatic | P-Hydroxyphenobarbital [cytosol] -> P-Hydroxyphenobarbital [periplasm] | several | - | - | -
OH_PBLtex: P-Hydroxyphenobarbital diffusion extracellular to periplasm | P-Hydroxyphenobarbital [extracellular space] <-> P-Hydroxyphenobarbital [periplasm] | several | - | - | -
OXAtepp: Oxalate secretion by diffusion, periplasmatic | oxalate(2-) [cytosol] -> oxalate(2-) [periplasm] | several | - | - | -
OXAtex: oxalate(2-) diffusion extracellular to periplasm | oxalate(2-) [extracellular space] <-> oxalate(2-) [periplasm] | several | - | - | -
PACtex: phenylacetate diffusion extracellular to periplasm | phenylacetate [extracellular space] <-> phenylacetate [periplasm] | several | - | - | -
PACt2rpp: phenylacetate transport in via proton symporter, periplasmatic | H+ [periplasm] + phenylacetate [periplasm] <-> H+ [cytosol] + phenylacetate [cytosol] | several | - | - | -
PBtex: Lead diffusion extracellular to periplasm | Lead [extracellular space] <-> Lead [periplasm] | several | - | - | -
PBtpp: Lead (Pb+2) ABC transporter, periplasmatic | ATP [cytosol] + H2O [cytosol] + Lead [cytosol] -> ADP [cytosol] + H+ [cytosol] + Lead [periplasm] + phosphate [cytosol] | several | - | - | -
PCRESOLtex: p-Cresol diffusion extracellular to periplasm | p-Cresol [extracellular space] <-> p-Cresol [periplasm] | several | - | - | -
PCRESOLt2rpp: p-cresol transport via proton symport, periplasmatic | H+ [periplasm] + p-Cresol [periplasm] <-> H+ [cytosol] + p-Cresol [cytosol] | several | - | - | -
PHEMEtex: Protoheme diffusion extracellular to periplasm | Protoheme [extracellular space] <-> Protoheme [periplasm] | several | - | - | -
HEMEtipp: Heme transport via ABC system, periplasmatic | ATP [cytosol] + H2O [cytosol] + Protoheme [periplasm] -> ADP [cytosol] + H+ [cytosol] + Protoheme [cytosol] + phosphate [cytosol] | several | - | - | -
PHE_Ltex: L-phenylalanine diffusion extracellular to periplasm | L-phenylalanine [extracellular space] <-> L-phenylalanine [periplasm] | several | - | - | -
PHEt2pp: L-phenylalanine transport via proton symport, periplasmatic | H+ [periplasm] + L-phenylalanine [periplasm] -> H+ [cytosol] + L-phenylalanine [cytosol] | several | - | - | -
PHEtecpp: Transport of L-Phenylalanine  via Diffusion, periplasmatic | L-phenylalanine [periplasm] <-> L-phenylalanine [cytosol] | several | - | - | -
PHPPA_GLCtex: 3-(3-Hydroxyphenyl)Propionate Glucuronide diffusion extracellular to periplasm | 3-(3-Hydroxyphenyl)Propionate Glucuronide [extracellular space] <-> 3-(3-Hydroxyphenyl)Propionate Glucuronide [periplasm] | several | - | - | -
PHPPA_GLCt2pp: Glucuronate transport in via proton symport 3-(3-Hydroxyphenyl)Propionate Glucuronide, periplasmatic | H+ [periplasm] + 3-(3-Hydroxyphenyl)Propionate Glucuronide [periplasm] -> H+ [cytosol] + 3-(3-Hydroxyphenyl)Propionate Glucuronide [cytosol] | several | - | - | -
PHPPAtepp: beta-glucuronidase reaction product export 3-(3-hydroxyphenyl)propionate, periplasmatic | p-hydroxyphenylpropionic acid [cytosol] -> p-hydroxyphenylpropionic acid [periplasm] | several | - | - | -
PHPPAtex: p-hydroxyphenylpropionic acid diffusion extracellular to periplasm | p-hydroxyphenylpropionic acid [extracellular space] <-> p-hydroxyphenylpropionic acid [periplasm] | several | - | - | -
PHTN_GLCtex: Phenacetin Glucuronide diffusion extracellular to periplasm | Phenacetin Glucuronide [extracellular space] <-> Phenacetin Glucuronide [periplasm] | several | - | - | -
PHTN_GLCt2pp: Glucuronate transport in via proton symport Phenacetin Glucuronide, periplasmatic | H+ [periplasm] + Phenacetin Glucuronide [periplasm] -> H+ [cytosol] + Phenacetin Glucuronide [cytosol] | several | - | - | -
PIMEtex: Pimelate diffusion extracellular to periplasm | Pimelate [extracellular space] <-> Pimelate [periplasm] | several | - | - | -
PIMEtrpp: pimelate transport via diffusion, reversible, periplasmatic | Pimelate [periplasm] <-> Pimelate [cytosol] | several | - | - | -
PIabcpp: phosphate transport via ABC system, periplasmatic | ATP [cytosol] + H2O [cytosol] + phosphate [periplasm] -> ADP [cytosol] + H+ [cytosol] + 2 phosphate [cytosol] | several | - | - | -
PIt6bipp: PIt6b irreversible, periplasmatic | H+ [periplasm] + phosphate [periplasm] -> H+ [cytosol] + phosphate [cytosol] | several | - | - | -
PIt7irpp: PIt7ir, periplasmatic | 3 Sodium [periplasm] + phosphate [periplasm] -> 3 Sodium [cytosol] + phosphate [cytosol] | several | - | - | -
PItex: hydrogenphosphate diffusion extracellular to periplasm | phosphate [extracellular space] <-> phosphate [periplasm] | several | - | - | -
PNTO_Rtex: (R)-Pantothenate diffusion extracellular to periplasm | (R)-Pantothenate [extracellular space] <-> (R)-Pantothenate [periplasm] | several | - | - | -
PNTOt4pp: Pantothenate sodium symporter, periplasmatic | Sodium [periplasm] + (R)-Pantothenate [periplasm] -> Sodium [cytosol] + (R)-Pantothenate [cytosol] | several | - | - | -
PPAt2rpp: Propionate transport via proton symport reversible, periplasmatic | H+ [cytosol] + Propionate [cytosol] <-> H+ [periplasm] + Propionate [periplasm] | several | - | - | -
PPAtex: propionate diffusion extracellular to periplasm | Propionate [extracellular space] <-> Propionate [periplasm] | several | - | - | -
PPItepp: Diphosphate exporter, periplasmatic | Diphosphate [cytosol] -> Diphosphate [periplasm] | several | - | - | -
PPItex: Diphosphate diffusion extracellular to periplasm | Diphosphate [extracellular space] <-> Diphosphate [periplasm] | several | - | - | -
PPPNtex: Phenylpropanoate diffusion extracellular to periplasm | Phenylpropanoate [extracellular space] <-> Phenylpropanoate [periplasm] | several | - | - | -
PPPNt2rpp: 3-phenylpropionate transport via proton symport, reversible, periplasmatic | H+ [periplasm] + Phenylpropanoate [periplasm] <-> H+ [cytosol] + Phenylpropanoate [cytosol] | several | - | - | -
PROB_GLCtex: Probenecid Acyl Beta-D-Glucuronide diffusion extracellular to periplasm | Probenecid Acyl Beta-D-Glucuronide [extracellular space] <-> Probenecid Acyl Beta-D-Glucuronide [periplasm] | several | - | - | -
PROB_GLCt2pp: Glucuronate transport in via proton symport Probenecid Acyl Beta-D-Glucuronide, periplasmatic | H+ [periplasm] + Probenecid Acyl Beta-D-Glucuronide [periplasm] -> H+ [cytosol] + Probenecid Acyl Beta-D-Glucuronide [cytosol] | several | - | - | -
PROBtepp: beta-glucuronidase reaction product export Probenecid, periplasmatic | Probenecid [cytosol] -> Probenecid [periplasm] | several | - | - | -
PROBtex: Probenecid diffusion extracellular to periplasm | Probenecid [extracellular space] <-> Probenecid [periplasm] | several | - | - | -
PRONT_GLCtex: Prontosil Glucuronide diffusion extracellular to periplasm | Prontosil Glucuronide [extracellular space] <-> Prontosil Glucuronide [periplasm] | several | - | - | -
PRONT_GLCt2pp: Glucuronate transport in via proton symport Prontosil Glucuronide, periplasmatic | H+ [periplasm] + Prontosil Glucuronide [periplasm] -> H+ [cytosol] + Prontosil Glucuronide [cytosol] | several | - | - | -
PRONTtepp: beta-glucuronidase reaction product export Prontosil, periplasmatic | Prontosil [cytosol] -> Prontosil [periplasm] | several | - | - | -
PRONTtex: Prontosil diffusion extracellular to periplasm | Prontosil [extracellular space] <-> Prontosil [periplasm] | several | - | - | -
PROPL_GLCtex: Propranolol Glucuronide diffusion extracellular to periplasm | Propranolol Glucuronide [extracellular space] <-> Propranolol Glucuronide [periplasm] | several | - | - | -
PROPL_GLCt2pp: Glucuronate transport in via proton symport Propranolol Glucuronide, periplasmatic | H+ [periplasm] + Propranolol Glucuronide [periplasm] -> H+ [cytosol] + Propranolol Glucuronide [cytosol] | several | - | - | -
PROPLtepp: beta-glucuronidase reaction product export Propranolol, periplasmatic | Propranolol [cytosol] -> Propranolol [periplasm] | several | - | - | -
PROPLtex: Propranolol diffusion extracellular to periplasm | Propranolol [extracellular space] <-> Propranolol [periplasm] | several | - | - | -
PRO_Ltex: L-proline diffusion extracellular to periplasm | L-proline [extracellular space] <-> L-proline [periplasm] | several | - | - | -
PROPAT4tepp: Transport of Proline via Pat4, periplasmatic | L-proline [periplasm] <-> L-proline [cytosol] | several | - | - | -
PROabcpp: L-proline transport via ABC system, periplasmatic | ATP [cytosol] + H2O [cytosol] + L-proline [periplasm] -> ADP [cytosol] + H+ [cytosol] + phosphate [cytosol] + L-proline [cytosol] | several | - | - | -
PROt2pp: L proline transport in via proton symport, periplasmatic | H+ [periplasm] + L-proline [periplasm] -> H+ [cytosol] + L-proline [cytosol] | several | - | - | -
PROt4pp: Na+/Proline-L Symporter, periplasmatic | Sodium [periplasm] + L-proline [periplasm] -> Sodium [cytosol] + L-proline [cytosol] | several | - | - | -
PRX_MII_GLCtex: Paroxetine Mii Glucuronide diffusion extracellular to periplasm | Paroxetine Mii Glucuronide [extracellular space] <-> Paroxetine Mii Glucuronide [periplasm] | several | - | - | -
PRX_MII_GLCt2pp: Glucuronate transport in via proton symport Paroxetine Mii Glucuronide, periplasmatic | H+ [periplasm] + Paroxetine Mii Glucuronide [periplasm] -> H+ [cytosol] + Paroxetine Mii Glucuronide [cytosol] | several | - | - | -
PRX_MIItepp: beta-glucuronidase reaction product export Paroxetine Mii, periplasmatic | Paroxetine Mii [cytosol] -> Paroxetine Mii [periplasm] | several | - | - | -
PRX_MIItex: Paroxetine Mii diffusion extracellular to periplasm | Paroxetine Mii [extracellular space] <-> Paroxetine Mii [periplasm] | several | - | - | -
PRX_MI_GLCtex: Paroxetine Mi Glucuronide diffusion extracellular to periplasm | Paroxetine Mi Glucuronide [extracellular space] <-> Paroxetine Mi Glucuronide [periplasm] | several | - | - | -
PRX_MI_GLCt2pp: Glucuronate transport in via proton symport Paroxetine Mi Glucuronide, periplasmatic | H+ [periplasm] + Paroxetine Mi Glucuronide [periplasm] -> H+ [cytosol] + Paroxetine Mi Glucuronide [cytosol] | several | - | - | -
PRX_MItepp: beta-glucuronidase reaction product export Paroxetine Mi, periplasmatic | Paroxetine Mi [cytosol] -> Paroxetine Mi [periplasm] | several | - | - | -
PRX_MItex: Paroxetine Mi diffusion extracellular to periplasm | Paroxetine Mi [extracellular space] <-> Paroxetine Mi [periplasm] | several | - | - | -
PTVSTGLUCtex: pitavastatin-glucuronide diffusion extracellular to periplasm | pitavastatin-glucuronide [extracellular space] <-> pitavastatin-glucuronide [periplasm] | several | - | - | -
PTVSTGLUCt2pp: Glucuronate transport in via proton symport pitavastatin-glucuronide, periplasmatic | H+ [periplasm] + pitavastatin-glucuronide [periplasm] -> H+ [cytosol] + pitavastatin-glucuronide [cytosol] | several | - | - | -
PTVSTtepp: beta-glucuronidase reaction product export pitavastatin, periplasmatic | pitavastatin [cytosol] -> pitavastatin [periplasm] | several | - | - | -
PTVSTtex: pitavastatin diffusion extracellular to periplasm | pitavastatin [extracellular space] <-> pitavastatin [periplasm] | several | - | - | -
PVSGLUCtex: pravastatin glucuronide diffusion extracellular to periplasm | pravastatin glucuronide [extracellular space] <-> pravastatin glucuronide [periplasm] | several | - | - | -
PVSGLUCt2pp: Glucuronate transport in via proton symport pravastatin glucuronide, periplasmatic | H+ [periplasm] + pravastatin glucuronide [periplasm] -> H+ [cytosol] + pravastatin glucuronide [cytosol] | several | - | - | -
PVStepp: beta-glucuronidase reaction product export pravastatin, periplasmatic | pravastatin [cytosol] -> pravastatin [periplasm] | several | - | - | -
PVStex: pravastatin diffusion extracellular to periplasm | pravastatin [extracellular space] <-> pravastatin [periplasm] | several | - | - | -
PYDAMtex: Pyridoxamine diffusion extracellular to periplasm | Pyridoxamine [extracellular space] <-> Pyridoxamine [periplasm] | several | - | - | -
PYDAMabcpp: Pyridoxamine transport via ECF transporter, periplasmatic | ATP [cytosol] + H2O [cytosol] + Pyridoxamine [periplasm] -> ADP [cytosol] + H+ [cytosol] + phosphate [cytosol] + Pyridoxamine [cytosol] | several | - | - | -
PYDXNtex: Pyridoxine diffusion extracellular to periplasm | Pyridoxine [extracellular space] <-> Pyridoxine [periplasm] | several | - | - | -
PYDXNabcpp: Pyridoxine transport via ECF transporter, periplasmatic | ATP [cytosol] + H2O [cytosol] + Pyridoxine [periplasm] -> ADP [cytosol] + H+ [cytosol] + phosphate [cytosol] + Pyridoxine [cytosol] | several | - | - | -
PYDXtex: Pyridoxal diffusion extracellular to periplasm | Pyridoxal [extracellular space] <-> Pyridoxal [periplasm] | several | - | - | -
PYDXabcpp: Pyridoxal transport via ECF transporter, periplasmatic | ATP [cytosol] + H2O [cytosol] + Pyridoxal [periplasm] -> ADP [cytosol] + H+ [cytosol] + phosphate [cytosol] + Pyridoxal [cytosol] | several | - | - | -
R406_GLCtex: Lactam N-Glucuronide Of R406 diffusion extracellular to periplasm | Lactam N-Glucuronide Of R406 [extracellular space] <-> Lactam N-Glucuronide Of R406 [periplasm] | several | - | - | -
R406_GLCt2pp: Glucuronate transport in via proton symport Lactam N-Glucuronide Of R406, periplasmatic | H+ [periplasm] + Lactam N-Glucuronide Of R406 [periplasm] -> H+ [cytosol] + Lactam N-Glucuronide Of R406 [cytosol] | several | - | - | -
R406tepp: beta-glucuronidase reaction product export R406, periplasmatic | R406 [cytosol] -> R406 [periplasm] | several | - | - | -
R406tex: R406 diffusion extracellular to periplasm | R406 [extracellular space] <-> R406 [periplasm] | several | - | - | -
R529_GLCtex: Glucuronide R529 diffusion extracellular to periplasm | Glucuronide R529 [extracellular space] <-> Glucuronide R529 [periplasm] | several | - | - | -
R529_GLCt2pp: Glucuronate transport in via proton symport Glucuronide R529, periplasmatic | H+ [periplasm] + Glucuronide R529 [periplasm] -> H+ [cytosol] + Glucuronide R529 [cytosol] | several | - | - | -
R529tepp: beta-glucuronidase reaction product export R529, periplasmatic | R529 [cytosol] -> R529 [periplasm] | several | - | - | -
R529tex: R529 diffusion extracellular to periplasm | R529 [extracellular space] <-> R529 [periplasm] | several | - | - | -
R788tex: R788 (Fostamatinib) diffusion extracellular to periplasm | R788 (Fostamatinib) [extracellular space] <-> R788 (Fostamatinib) [periplasm] | several | - | - | -
REGFNB_GLCtex: regorafenib-N-?î?Ö-glucuronide diffusion extracellular to periplasm | regorafenib-N-ß-glucuronide [extracellular space] <-> regorafenib-N-ß-glucuronide [periplasm] | several | - | - | -
REGFNB_GLCt2pp: Glucuronate transport in via proton symport regorafenib-glucuronide, periplasmatic | H+ [periplasm] + regorafenib-N-ß-glucuronide [periplasm] -> H+ [cytosol] + regorafenib-N-ß-glucuronide [cytosol] | several | - | - | -
REGFNBtepp: beta-glucuronidase reaction product export regorafenib, periplasmatic | Regorafenib [cytosol] -> Regorafenib [periplasm] | several | - | - | -
REGFNBtex: Regorafenib diffusion extracellular to periplasm | Regorafenib [extracellular space] <-> Regorafenib [periplasm] | several | - | - | -
REP_GLCtex: Repaglinide Acyl-Beta-D-Glucuronide diffusion extracellular to periplasm | Repaglinide Acyl-Beta-D-Glucuronide [extracellular space] <-> Repaglinide Acyl-Beta-D-Glucuronide [periplasm] | several | - | - | -
REP_GLCt2pp: Glucuronate transport in via proton symport Repaglinide Acyl-Beta-D-Glucuronide, periplasmatic | H+ [periplasm] + Repaglinide Acyl-Beta-D-Glucuronide [periplasm] -> H+ [cytosol] + Repaglinide Acyl-Beta-D-Glucuronide [cytosol] | several | - | - | -
REPtepp: beta-glucuronidase reaction product export Repaglinide, periplasmatic | Repaglinide [cytosol] -> Repaglinide [periplasm] | several | - | - | -
REPtex: Repaglinide diffusion extracellular to periplasm | Repaglinide [extracellular space] <-> Repaglinide [periplasm] | several | - | - | -
RIBFLVtex: Riboflavin diffusion extracellular to periplasm | Riboflavin [extracellular space] <-> Riboflavin [periplasm] | several | - | - | -
RIBFLVt2rpp: riboflavin transport in via proton symport reversible, periplasmatic | H+ [periplasm] + Riboflavin [periplasm] <-> H+ [cytosol] + Riboflavin [cytosol] | several | - | - | -
RIB_Dtex: D-ribose diffusion extracellular to periplasm | D-ribose [extracellular space] <-> D-ribose [periplasm] | several | - | - | -
RIBabcpp: D-ribose transport via ABC system, periplasmatic | ATP [cytosol] + H2O [cytosol] + D-ribose [periplasm] -> ADP [cytosol] + H+ [cytosol] + phosphate [cytosol] + D-ribose [cytosol] | several | 3.6.3.17 | - | -
RIBABCtepp: D-ribose transport out via ABC system, periplasmatic | ATP [cytosol] + H2O [cytosol] + D-ribose [cytosol] -> ADP [cytosol] + H+ [cytosol] + phosphate [cytosol] + D-ribose [periplasm] | several | - | - | -
RMNtex: L-Rhamnose diffusion extracellular to periplasm | L-Rhamnose [extracellular space] <-> L-Rhamnose [periplasm] | several | - | - | -
RMNt2pp: L-rhamnose transport via proton symport, periplasmatic | H+ [periplasm] + L-Rhamnose [periplasm] <-> H+ [cytosol] + L-Rhamnose [cytosol] | several | - | - | -
RPN_104557_CB_GLCtex: SKF 104557 Carbamyl Glucuronide diffusion extracellular to periplasm | SKF 104557 Carbamyl Glucuronide [extracellular space] <-> SKF 104557 Carbamyl Glucuronide [periplasm] | several | - | - | -
RPN_104557_CB_GLCt2pp: Glucuronate transport in via proton symport SKF 104557 Carbamyl Glucuronide, periplasmatic | H+ [periplasm] + SKF 104557 Carbamyl Glucuronide [periplasm] -> H+ [cytosol] + SKF 104557 Carbamyl Glucuronide [cytosol] | several | - | - | -
RPN_104557tepp: beta-glucuronidase reaction product export SKF 104557  (N-Despropyl Ropinirole), periplasmatic | SKF 104557 (N-Despropyl Ropinirole) [cytosol] -> SKF 104557 (N-Despropyl Ropinirole) [periplasm] | several | - | - | -
RPN_104557tex: SKF 104557  (N-Despropyl Ropinirole) diffusion extracellular to periplasm | SKF 104557 (N-Despropyl Ropinirole) [extracellular space] <-> SKF 104557 (N-Despropyl Ropinirole) [periplasm] | several | - | - | -
RPN_96990_GLCtex: SKF 96990 Glucuronide diffusion extracellular to periplasm | SKF 96990 Glucuronide [extracellular space] <-> SKF 96990 Glucuronide [periplasm] | several | - | - | -
RPN_96990_GLCt2pp: Glucuronate transport in via proton symport SKF 96990 Glucuronide, periplasmatic | H+ [periplasm] + SKF 96990 Glucuronide [periplasm] -> H+ [cytosol] + SKF 96990 Glucuronide [cytosol] | several | - | - | -
RPN_96990tepp: beta-glucuronidase reaction product export SKF 96990, periplasmatic | SKF 96990 [cytosol] -> SKF 96990 [periplasm] | several | - | - | -
RPN_96990tex: SKF 96990 diffusion extracellular to periplasm | SKF 96990 [extracellular space] <-> SKF 96990 [periplasm] | several | - | - | -
RPN_OH_GLCtex: SKF 89124 Glucuronide diffusion extracellular to periplasm | SKF 89124 Glucuronide [extracellular space] <-> SKF 89124 Glucuronide [periplasm] | several | - | - | -
RPN_OH_GLCt2pp: Glucuronate transport in via proton symport SKF 89124 Glucuronide, periplasmatic | H+ [periplasm] + SKF 89124 Glucuronide [periplasm] -> H+ [cytosol] + SKF 89124 Glucuronide [cytosol] | several | - | - | -
RPN_OHtepp: beta-glucuronidase reaction product export Hydroxy Ropinirole, periplasmatic | Hydroxy Ropinirole [cytosol] -> Hydroxy Ropinirole [periplasm] | several | - | - | -
RPN_OHtex: Hydroxy Ropinirole diffusion extracellular to periplasm | Hydroxy Ropinirole [extracellular space] <-> Hydroxy Ropinirole [periplasm] | several | - | - | -
RSVGLUCtex: rosuvastatin-glucuronide diffusion extracellular to periplasm | rosuvastatin-glucuronide [extracellular space] <-> rosuvastatin-glucuronide [periplasm] | several | - | - | -
RSVGLUCt2pp: Glucuronate transport in via proton symport rosuvastatin-glucuronide, periplasmatic | H+ [periplasm] + rosuvastatin-glucuronide [periplasm] -> H+ [cytosol] + rosuvastatin-glucuronide [cytosol] | several | - | - | -
RSVtepp: beta-glucuronidase reaction product export rosuvastatin, periplasmatic | rosuvastatin [cytosol] -> rosuvastatin [periplasm] | several | - | - | -
RSVtex: rosuvastatin diffusion extracellular to periplasm | rosuvastatin [extracellular space] <-> rosuvastatin [periplasm] | several | - | - | -
R_6OH_WARF_GLCtex: R-6-Hydroxywarfarin Glucuronate diffusion extracellular to periplasm | R-6-Hydroxywarfarin Glucuronate [extracellular space] <-> R-6-Hydroxywarfarin Glucuronate [periplasm] | several | - | - | -
R_6OH_WARF_GLCt2pp: Glucuronate transport in via proton symport R-6-Hydroxywarfarin Glucuronate, periplasmatic | R-6-Hydroxywarfarin Glucuronate [periplasm] + H+ [periplasm] -> R-6-Hydroxywarfarin Glucuronate [cytosol] + H+ [cytosol] | several | - | - | -
R_6OH_WARFtepp: beta-glucuronidase reaction product export R-6-Hydroxywarfarin, periplasmatic | R-6-Hydroxywarfarin [cytosol] -> R-6-Hydroxywarfarin [periplasm] | several | - | - | -
R_6OH_WARFtex: R-6-Hydroxywarfarin diffusion extracellular to periplasm | R-6-Hydroxywarfarin [extracellular space] <-> R-6-Hydroxywarfarin [periplasm] | several | - | - | -
R_7OH_WARF_GLCtex: R-7-Hydroxy Warfarin Glucuronate diffusion extracellular to periplasm | R-7-Hydroxy Warfarin Glucuronate [extracellular space] <-> R-7-Hydroxy Warfarin Glucuronate [periplasm] | several | - | - | -
R_7OH_WARF_GLCt2pp: Glucuronate transport in via proton symport R-7-Hydroxy Warfarin Glucuronate, periplasmatic | R-7-Hydroxy Warfarin Glucuronate [periplasm] + H+ [periplasm] -> R-7-Hydroxy Warfarin Glucuronate [cytosol] + H+ [cytosol] | several | - | - | -
R_7OH_WARFtepp: beta-glucuronidase reaction product export R-7-Hydroxywarfarin, periplasmatic | R-7-Hydroxywarfarin [cytosol] -> R-7-Hydroxywarfarin [periplasm] | several | - | - | -
R_7OH_WARFtex: R-7-Hydroxywarfarin diffusion extracellular to periplasm | R-7-Hydroxywarfarin [extracellular space] <-> R-7-Hydroxywarfarin [periplasm] | several | - | - | -
R_8OH_WARF_GLCtex: R-8-Hydroxywarfarin Glucuronate diffusion extracellular to periplasm | R-8-Hydroxywarfarin Glucuronate [extracellular space] <-> R-8-Hydroxywarfarin Glucuronate [periplasm] | several | - | - | -
R_8OH_WARF_GLCt2pp: Glucuronate transport in via proton symport R-8-Hydroxywarfarin Glucuronate, periplasmatic | R-8-Hydroxywarfarin Glucuronate [periplasm] + H+ [periplasm] -> R-8-Hydroxywarfarin Glucuronate [cytosol] + H+ [cytosol] | several | - | - | -
R_8OH_WARFtepp: beta-glucuronidase reaction product export R-8-Hydroxywarfarin, periplasmatic | R-8-Hydroxywarfarin [cytosol] -> R-8-Hydroxywarfarin [periplasm] | several | - | - | -
R_8OH_WARFtex: R-8-Hydroxywarfarin diffusion extracellular to periplasm | R-8-Hydroxywarfarin [extracellular space] <-> R-8-Hydroxywarfarin [periplasm] | several | - | - | -
SALCNtex: Salicin diffusion extracellular to periplasm | Salicin [extracellular space] <-> Salicin [periplasm] | several | - | - | -
SALCptspp: salicin transport via PEP:Pyr PTS, periplasmatic | Phosphoenolpyruvate [cytosol] + Salicin [periplasm] -> Pyruvate [cytosol] + Salicin 6-phosphate [cytosol] | several | - | - | -
SBT_Dtex: D-glucitol diffusion extracellular to periplasm | D-glucitol [extracellular space] <-> D-glucitol [periplasm] | several | - | - | -
SBTptspp: D sorbitol transport via PEPPyr PTS, periplasmatic | Phosphoenolpyruvate [cytosol] + D-glucitol [periplasm] -> Pyruvate [cytosol] + D-Sorbitol 6-phosphate [cytosol] | several | - | - | -
SB_611855tepp: beta-glucuronidase reaction product export Sb-611855 (Intermediate Of M3), periplasmatic | Sb-611855 (Intermediate Of M3) [cytosol] -> Sb-611855 (Intermediate Of M3) [periplasm] | several | - | - | -
SB_611855tex: Sb-611855 (Intermediate Of M3) diffusion extracellular to periplasm | Sb-611855 (Intermediate Of M3) [extracellular space] <-> Sb-611855 (Intermediate Of M3) [periplasm] | several | - | - | -
SB_Ytepp: beta-glucuronidase reaction product export Sb_Y (Intermediate Of M4), periplasmatic | Sb_Y (Intermediate Of M4) [cytosol] -> Sb_Y (Intermediate Of M4) [periplasm] | several | - | - | -
SB_Ytex: Sb_Y (Intermediate Of M4) diffusion extracellular to periplasm | Sb_Y (Intermediate Of M4) [extracellular space] <-> Sb_Y (Intermediate Of M4) [periplasm] | several | - | - | -
SCH_488128tex: SCH 488128 diffusion extracellular to periplasm | SCH 488128 [extracellular space] <-> SCH 488128 [periplasm] | several | - | - | -
SCH_488128t2pp: Glucuronate transport in via proton symport SCH 488128, periplasmatic | H+ [periplasm] + SCH 488128 [periplasm] -> H+ [cytosol] + SCH 488128 [cytosol] | several | - | - | -